One subsystem of ecModel_batch (SysBioChalmers/EnzymeConstrained_humanModels), a genome-scale metabolic model of Homo sapiens: 36 reactions and 10 genes.

reaction | equation | compartment | EC | gene rule | PMID
(arm) | H+ + heptadecanoyl-CoA + malonyl-CoA → pmet_HMR_2259 | cytosol | - | ELOVL5 or ELOVL1 or ELOVL7 or ELOVL6 | -
(No1) | 0.00010288 prot_Q9NYP7 [extracellular] + pmet_HMR_2259 [cytosol] → 3-oxononadecanoyl-CoA [cytosol] + CO2 [cytosol] + CoA [cytosol] | several | - | ELOVL5 | -
(No1) | 3-oxononadecanoyl-CoA [cytosol] + H+ [cytosol] + NADPH [cytosol] + 4.7893e-05 prot_Q53GQ0 [extracellular] → 3-hydroxynonadecanoyl-CoA [cytosol] + NADP+ [cytosol] | several | - | HSD17B12 | -
(arm) | 3-hydroxynonadecanoyl-CoA → pmet_HMR_2261 | cytosol | - | HACD3 or HIGD2A or HACD1 or HACD2 | -
(No1) | 6.6138e-11 prot_Q9P035 [extracellular] + pmet_HMR_2261 [cytosol] → (2E)-nonadecenoyl-CoA [cytosol] + H2O [cytosol] | several | - | HACD3 | -
(No1) | (2E)-nonadecenoyl-CoA [cytosol] + H+ [cytosol] + NADPH [cytosol] + 0.0016244 prot_Q9NZ01 [extracellular] → NADP+ [cytosol] + nonadecanoyl-CoA [cytosol] | several | - | TECR | -
(arm) | H+ + malonyl-CoA + nonadecanoyl-CoA → pmet_HMR_2263 | cytosol | - | ELOVL5 or ELOVL1 or ELOVL7 or ELOVL6 | -
(No1) | 0.00010288 prot_Q9NYP7 [extracellular] + pmet_HMR_2263 [cytosol] → 3-oxoheneicosanoyl-CoA [cytosol] + CO2 [cytosol] + CoA [cytosol] | several | - | ELOVL5 | -
(No1) | 3-oxoheneicosanoyl-CoA [cytosol] + H+ [cytosol] + NADPH [cytosol] + 4.7893e-05 prot_Q53GQ0 [extracellular] → 3-hydroxyheneicosanoyl-CoA [cytosol] + NADP+ [cytosol] | several | - | HSD17B12 | -
(arm) | 3-hydroxyheneicosanoyl-CoA → pmet_HMR_2265 | cytosol | - | HACD3 or HIGD2A or HACD1 or HACD2 | -
(No1) | 6.6138e-11 prot_Q9P035 [extracellular] + pmet_HMR_2265 [cytosol] → (2E)-heneicosenoyl-CoA [cytosol] + H2O [cytosol] | several | - | HACD3 | -
(No1) | (2E)-heneicosenoyl-CoA [cytosol] + H+ [cytosol] + NADPH [cytosol] + 0.0016244 prot_Q9NZ01 [extracellular] → heneicosanoyl-CoA [cytosol] + NADP+ [cytosol] | several | - | TECR | -
(arm) | H+ + heneicosanoyl-CoA + malonyl-CoA → pmet_HMR_2267 | cytosol | - | ELOVL5 or ELOVL1 or ELOVL7 or ELOVL6 | -
(No1) | 0.00010288 prot_Q9NYP7 [extracellular] + pmet_HMR_2267 [cytosol] → 3-oxotricosanoyl-CoA [cytosol] + CO2 [cytosol] + CoA [cytosol] | several | - | ELOVL5 | -
(No1) | 3-oxotricosanoyl-CoA [cytosol] + H+ [cytosol] + NADPH [cytosol] + 4.7893e-05 prot_Q53GQ0 [extracellular] → 3-hydroxytricosanoyl-CoA [cytosol] + NADP+ [cytosol] | several | - | HSD17B12 | -
(arm) | 3-hydroxytricosanoyl-CoA → pmet_HMR_2269 | cytosol | - | HACD3 or HIGD2A or HACD1 or HACD2 | -
(No1) | 6.6138e-11 prot_Q9P035 [extracellular] + pmet_HMR_2269 [cytosol] → (2E)-tricosenoyl-CoA [cytosol] + H2O [cytosol] | several | - | HACD3 | -
(No1) | (2E)-tricosenoyl-CoA [cytosol] + H+ [cytosol] + NADPH [cytosol] + 0.0016244 prot_Q9NZ01 [extracellular] → NADP+ [cytosol] + tricosanoyl-CoA [cytosol] | several | - | TECR | -
(No2) | 6.6138e-11 prot_Q9BW72 [extracellular] + pmet_HMR_2269 [cytosol] → (2E)-tricosenoyl-CoA [cytosol] + H2O [cytosol] | several | - | HIGD2A | -
(No3) | 6.6138e-11 prot_B0YJ81 [extracellular] + pmet_HMR_2269 [cytosol] → (2E)-tricosenoyl-CoA [cytosol] + H2O [cytosol] | several | - | HACD1 | -
(No4) | 6.6138e-11 prot_Q6Y1H2 [extracellular] + pmet_HMR_2269 [cytosol] → (2E)-tricosenoyl-CoA [cytosol] + H2O [cytosol] | several | - | HACD2 | -
(No2) | 0.00010288 prot_Q9BW60 [extracellular] + pmet_HMR_2267 [cytosol] → 3-oxotricosanoyl-CoA [cytosol] + CO2 [cytosol] + CoA [cytosol] | several | - | ELOVL1 | -
(No3) | 0.00010288 prot_A1L3X0 [extracellular] + pmet_HMR_2267 [cytosol] → 3-oxotricosanoyl-CoA [cytosol] + CO2 [cytosol] + CoA [cytosol] | several | - | ELOVL7 | -
(No4) | 0.00010288 prot_Q9H5J4 [extracellular] + pmet_HMR_2267 [cytosol] → 3-oxotricosanoyl-CoA [cytosol] + CO2 [cytosol] + CoA [cytosol] | several | - | ELOVL6 | -
(No2) | 6.6138e-11 prot_Q9BW72 [extracellular] + pmet_HMR_2265 [cytosol] → (2E)-heneicosenoyl-CoA [cytosol] + H2O [cytosol] | several | - | HIGD2A | -
(No3) | 6.6138e-11 prot_B0YJ81 [extracellular] + pmet_HMR_2265 [cytosol] → (2E)-heneicosenoyl-CoA [cytosol] + H2O [cytosol] | several | - | HACD1 | -
(No4) | 6.6138e-11 prot_Q6Y1H2 [extracellular] + pmet_HMR_2265 [cytosol] → (2E)-heneicosenoyl-CoA [cytosol] + H2O [cytosol] | several | - | HACD2 | -
(No2) | 0.00010288 prot_Q9BW60 [extracellular] + pmet_HMR_2263 [cytosol] → 3-oxoheneicosanoyl-CoA [cytosol] + CO2 [cytosol] + CoA [cytosol] | several | - | ELOVL1 | -
(No3) | 0.00010288 prot_A1L3X0 [extracellular] + pmet_HMR_2263 [cytosol] → 3-oxoheneicosanoyl-CoA [cytosol] + CO2 [cytosol] + CoA [cytosol] | several | - | ELOVL7 | -
(No4) | 0.00010288 prot_Q9H5J4 [extracellular] + pmet_HMR_2263 [cytosol] → 3-oxoheneicosanoyl-CoA [cytosol] + CO2 [cytosol] + CoA [cytosol] | several | - | ELOVL6 | -
(No2) | 6.6138e-11 prot_Q9BW72 [extracellular] + pmet_HMR_2261 [cytosol] → (2E)-nonadecenoyl-CoA [cytosol] + H2O [cytosol] | several | - | HIGD2A | -
(No3) | 6.6138e-11 prot_B0YJ81 [extracellular] + pmet_HMR_2261 [cytosol] → (2E)-nonadecenoyl-CoA [cytosol] + H2O [cytosol] | several | - | HACD1 | -
(No4) | 6.6138e-11 prot_Q6Y1H2 [extracellular] + pmet_HMR_2261 [cytosol] → (2E)-nonadecenoyl-CoA [cytosol] + H2O [cytosol] | several | - | HACD2 | -
(No2) | 0.00010288 prot_Q9BW60 [extracellular] + pmet_HMR_2259 [cytosol] → 3-oxononadecanoyl-CoA [cytosol] + CO2 [cytosol] + CoA [cytosol] | several | - | ELOVL1 | -
(No3) | 0.00010288 prot_A1L3X0 [extracellular] + pmet_HMR_2259 [cytosol] → 3-oxononadecanoyl-CoA [cytosol] + CO2 [cytosol] + CoA [cytosol] | several | - | ELOVL7 | -
(No4) | 0.00010288 prot_Q9H5J4 [extracellular] + pmet_HMR_2259 [cytosol] → 3-oxononadecanoyl-CoA [cytosol] + CO2 [cytosol] + CoA [cytosol] | several | - | ELOVL6 | -

Subsystem: Fatty acid elongation (odd-chain)